thioredoxin pathway in an organism or community that the file does not name
Subsystem of GCA_040096145.1 (dienerlab/2026_strain_course), a genome-scale metabolic model of an organism or community that the file does not name. It holds 3 reactions and 1 gene.

1. NADPH:oxidized-thioredoxin oxidoreductase, EC 1.8.1.9
   H+ + NADPH + trdox → NADP + trdrd  (cytosol)
   Genes: JBBMFH010000009_1_8
   KEGG R02016; MetaNetX MNXR104766

2. L-cysteine,glutathione:NADP+ oxidoreductase (disulfide-forming), EC 1.8.1.9
   NADPH + S-Glutathionyl-L-cysteine → GSH + NADP + L-Cysteine  (cytosol)
   Genes: JBBMFH010000009_1_8
   KEGG R00900; MetaNetX MNXR106738

3. methaneselenol:NADP+ oxidoreductase, EC 1.8.1.9
   2 H+ + 2 NADPH + Methylselenic acid → 2 H2O + 2 NADP + Methaneselenol  (cytosol)
   Genes: JBBMFH010000009_1_8